iCre1355_hetero (FarukEfe/McMasterU-iGEM-2025-Modelling): Drug metabolism - cytochrome P450
Organism: Chlamydomonas reinhardtii
11 reactions and 6 genes.

1. citalopram demethylase
   Citalopram + O2 -> Demethylcitalopram + Formate + H+  (cytosol)
   Genes: Cre07.g340850.t1.2 or Cre07.g354400.t1.1 or Cre07.g354450.t1.2

2. demethylcitalopram demethylase
   Demethylcitalopram + O2 -> Didemethylcitalopram + Formate + H+  (cytosol)
   Genes: Cre07.g340850.t1.2 or Cre07.g354400.t1.1 or Cre07.g354450.t1.2

3. didemethylcitalopram:oxygen oxidoreductase (deaminating), EC 1.4.3.4
   Didemethylcitalopram + H2O + O2 -> Citalopram aldehyde + Ammonium + Hydrogen peroxide  (cytosol)
   Genes: Cre09.g389250.t1.2

4. citalopram aldehyde:oxygen oxidoreductase, EC 1.2.3.1
   Citalopram aldehyde + H2O + O2 -> Citalopram propionic acid + Hydrogen peroxide + H+  (cytosol)
   Genes: Cre11.g467688.t1.1 or Cre11.g467688.t2.1

5. demethylcitalopram:oxygen oxidoreductase (deaminating), EC 1.4.3.4
   Demethylcitalopram + O2 + H2O -> Citalopram aldehyde + Methylamine + Hydrogen peroxide  (cytosol)
   Genes: Cre09.g389250.t1.2

6. citalopram monooxygenase
   Citalopram + O2 + NADH -> Citalopram N-oxide + H2O + NAD+  (cytosol)
   Genes: Cre07.g340850.t1.2 or Cre07.g354400.t1.1 or Cre07.g354450.t1.2

7. citalopram:oxygen oxidoreductase (deaminating)
   Citalopram + O2 + H2O -> Citalopram aldehyde + dimethylamine + Hydrogen peroxide  (cytosol)
   Genes: Cre09.g389250.t1.2

8. lidocaine amidohydrolase, EC 3.1.1.1
   Lidocaine + H2O -> 2,6-Dimethylaniline + N,N-Diethylglycine + H+  (extra-organism)

9. lidocaine demethylase
   Lidocaine + 2 O2 -> Monoethylglycinexylidide + 2 Formate + 2 H+  (cytosol)
   Genes: Cre07.g340850.t1.2 or Cre07.g354400.t1.1 or Cre07.g354450.t1.2

10. lidocaine monooxygenase, EC 1.14.13.-, 1.14.14.1
   Lidocaine + NADPH + O2 + H+ -> 3-Hydroxylidocaine + NADP+ + H2O  (cytosol)
   Genes: Cre07.g340850.t1.2 or Cre07.g354400.t1.1 or Cre07.g354450.t1.2

11. monoethylglycinexylidide amidohydrolase, EC 3.1.1.1
   Monoethylglycinexylidide + H2O -> 2,6-Dimethylaniline + N-Ethylglycine + H+  (extra-organism)

Genes: Cre11.g467688.t1.1, Cre11.g467688.t2.1, Cre07.g340850.t1.2, Cre07.g354400.t1.1, Cre07.g354450.t1.2, Cre09.g389250.t1.2